Nitrogen metabolism in Clostridium difficile (strain R20291)
Subsystem of Path2Models BMID000000141894, a genome-scale metabolic model of Clostridium difficile (strain R20291). It holds 14 reactions and 23 genes.
The model assigns no subsystems; reactions are grouped by the KEGG pathway of their KEGG reaction, so a group may be only a fragment of its pathway. Arrows are two-way because the pipeline did not curate directions.

- H(+) + L-glutamine zwitterion + ADP + phosphate <=> NH4(+) + ATP + L-glutamate in the intracellular. L-Glutamate:ammonia ligase (ADP-forming) (EC 6.3.1.2), encoded by CDR20291_1185 or CDR20291_0483 or MetaCyc_GJP4_1265_MONOMER.
- H(+) + 2-oxoglutarate + L-glutamine zwitterion + NADPH <=> NADP(+) + 2 L-glutamate in the intracellular. L-Glutamate:NADP+ oxidoreductase (transaminating) (EC 1.4.1.13), encoded by CDR20291_1386 or CDR20291_0105 or CDR20291_0180 or CDR20291_1180 or CDR20291_2719 or CDR20291_0362 or CDR20291_1530.
- H(+) + NADH(2-) + 2-oxoglutarate + L-glutamine zwitterion <=> NAD(+) + 2 L-glutamate in the intracellular. L-glutamate:NAD+ oxidoreductase (transaminating) (EC 1.4.1.14), encoded by CDR20291_1386 or CDR20291_0105 or CDR20291_0180 or CDR20291_1180 or CDR20291_2719 or CDR20291_0362 or CDR20291_1530.
- H2O + NAD(+) + L-glutamate <=> H(+) + NADH(2-) + NH4(+) + 2-oxoglutarate in the intracellular. L-glutamate:NAD+ oxidoreductase (deaminating) (EC 1.4.1.2, 1.4.1.3, 1.4.1.4), encoded by CDR20291_0180 or CDR20291_0105 or CDR20291_1180 or CDR20291_1386 or CDR20291_2719 or MetaCyc_GJP4_251_MONOMER.
- H2O + NADP(+) + L-glutamate <=> H(+) + NH4(+) + 2-oxoglutarate + NADPH in the intracellular. L-Glutamate:NADP+ oxidoreductase (deaminating) (EC 1.4.1.13, 1.4.1.2, 1.4.1.3, 1.4.1.4), encoded by CDR20291_0105 or CDR20291_0180 or CDR20291_1180 or CDR20291_1386 or CDR20291_2719.
- 7 H(+) + nitrite + 6 reduced ferredoxin <=> NH4(+) + 6 oxidized ferredoxin + 2 H2O in the intracellular. Ammonia:ferredoxin oxidoreductase (EC 1.7.7.1), encoded by CDR20291_2323.
- 2 H2O + a nitrile <=> NH4(+) + fatty acid anion in the intracellular. Nitrile aminohydrolase (EC 3.5.5.1, 3.5.5.2, 3.5.5.5, 3.5.5.7), encoded by CDR20291_2733 or MetaCyc_GJP4_2813_MONOMER.
- 5 H(+) + 3 NADH(2-) + nitrite <=> NH4(+) + 2 H2O + 3 NAD(+) in the intracellular. NIRBD-RXN.c (EC 1.6.6.-, 1.7.1.4), encoded by CDR20291_2323.
- 2 H(+) + NADH(2-) + hydroxylamine <=> NH4(+) + H2O + NAD(+) in the intracellular. ammonia:NAD+ oxidoreductase (EC 1.7.1.10, 1.7.99.1), encoded by MetaCyc_GJP4_2152_MONOMER.
- 5 H(+) + nitrite + 3 NADPH <=> NH4(+) + 2 H2O + 3 NADP(+) in the intracellular. Nitrite reductase (NAD(P)H) (EC 1.7.1.4), encoded by CDR20291_2323 or MetaCyc_GJP4_2400_MONOMER.
- 6 H(+) + nitrite + 6 ferrocytochrome c <=> NH4(+) + 2 H2O + 6 ferricytochrome c in the intracellular. ammonia:ferricytochrome-c oxidoreductase (EC 1.7.2.2), encoded by CDR20291_2323.
- 3 H(+) + carbamoyl phosphate(2-) + 2 ADP + phosphate <=> CO(2) + NH4(+) + H2O + 2 ATP in the intracellular. Carbon-dioxide:ammonia ligase (ADP-forming,carbamate-phosphorylating) (EC 6.3.4.16), encoded by MetaCyc_GJP4_316_MONOMER or MetaCyc_GJP4_3513_MONOMER or MetaCyc_GJP4_3514_MONOMER or MetaCyc_GJP4_3515_MONOMER or MetaCyc_GJP4_3516_MONOMER.
- H(+) + bicarbonate <=> CO(2) + H2O in the intracellular. carbonate hydro-lyase (carbon-dioxide-forming) (EC 1.6.5.4, 4.2.1.1), encoded by CDR20291_2120 or MetaCyc_GJP4_2198_MONOMER.
- nitrite + H2O + an oxidized electron acceptor <=> nitrate + AH2 in the intracellular. nitrite:acceptor oxidoreductase (EC 1.7.99.4), no gene assigned.